NADPH to cytochrome c oxidase via plastocyanin in Nostoc punctiforme
Subsystem of Nostoc-punctiforme (paromita98/RECONSTRUCTION-OF-GENOME-SCALE-METABOLIC-MODEL), a genome-scale metabolic model of Nostoc punctiforme. It holds 6 reactions and 9 genes.

reaction | equation | compartment | EC | gene rule | PMID
rxn00058_c0: Ferrocytochrome-c:oxygen oxidoreductase | 4 H+ + O2 + 4 Cytochrome c2+ => 2 H2O + 4 Cytochrome c3+ | cytosol | 1.9.3.1 | (NC_010628_1_2200826_2199153 or NC_010628_1_423077_424759 or NC_010628_1_4443462_4441804 or NC_010628_1_6835194_6836933) and (NC_010628_1_421932_422918 or NC_010628_1_6834041_6835123) and (NC_010628_1_4441576_4440992 or NC_010628_1_6837212_6837706) | -
rxn05937_c0: Ferredoxin:NADP+ oxidoreductase | H+ + NADP + 2 Reducedferredoxin => NADPH + 2 Oxidizedferredoxin | cytosol | 1.18.1.2, 1.6.7.1 | NC_010628_1_3410418_3409108 | -
rxn11995_c0: Plastoquinol:oxidized-plastocyanin oxidoreductase | Plastoquinol-1 + 2 Oxidized plastocyanin => 2 H+ + 2 Reduced plastocyanin + Plastoquinone-1 | cytosol | 7.1.1.6, 1.10.9.1 | - | -
rxn12059_c0: Plastoquinol:oxidized-plastocyanin oxidoreductase | 2 Oxidized plastocyanin + Plastoquinol-9 => 2 H+ + 2 Reduced plastocyanin + Plastoquinone A | cytosol | 7.1.1.6, 1.10.9.1 | - | -
rxn20595_c0: plastoquinol-plastocyanin reductase | 2 H+ [cytosol] + 2 Oxidized-Plastocyanins [cytosol] + (all-E)-2,3-dimethyl-5-(3,7,11,15,19,23,27,31,35-nonamethyl-2,6,10,14,18,22,26,30,34-hexatricontanonaenyl)-1,4-benzenediol [cytosol] => 4 H+ [extracellular space] + (all-E)-2,3-dimethyl-5-(3,7,11,15,19,23,27,31,35-nonamethyl-2,6,10,14,18,22,26,30,34-hexatricontanonaenyl)-2,5-cyclohexadiene-1-4-dione [cytosol] + 2 Plastocyanin-Reduced [cytosol] | several | 7.1.1.6, 1.10.9.1 | - | -
rxn37613_c0: plastoquinol-plastocyanin reductase | 2 Oxidized-Plastocyanins + plastoquinol A => 4 H+ + Plastoquinone A + 2 Plastocyanin-Reduced | cytosol | 7.1.1.6, 1.10.9.1 | - | -

Genes: NC_010628_1_2200826_2199153, NC_010628_1_423077_424759, NC_010628_1_4443462_4441804, NC_010628_1_6835194_6836933, NC_010628_1_421932_422918, NC_010628_1_6834041_6835123, NC_010628_1_4441576_4440992, NC_010628_1_6837212_6837706, NC_010628_1_3410418_3409108